AGORA 1.03 Bifidobacterium longum E18: Pyrimidine catabolism
Organism: Bifidobacterium longum E18
8 reactions and 5 genes.

1. Cytosine Deaminase (CSND), EC 3.5.4.1
   cytosine + H2O + H+ => Ammonium + uracil  (cytosol)
   Genes: 1322347.3.peg.1497

2. DUTP Diphosphatase (DUTPDP), EC 3.6.1.-, 3.6.1.23, 3.6.1.9
   dUTP + H2O => dUMP + H+ + Diphosphate  (cytosol)
   Genes: 1322347.3.peg.1208

3. 5-Nucleotidase (dUMP) (NTD1), EC 3.1.3.5, 3.1.3.89
   dUMP + H2O => Deoxyuridine + phosphate  (cytosol)
   Genes: 1322347.3.peg.1492 or 1322347.3.peg.1479 or 1322347.3.peg.1480

4. 5-Methylcytosine aminohydrolase (MCSNAH1r)
   5-Methylcytosine + H2O + H+ => Ammonium + Thymine  (cytosol)
   Genes: 1322347.3.peg.1497

5. 5-Nucleotidase (UMP) (NTD2), EC 3.1.3.5
   H2O + UMP => phosphate + Uridine  (cytosol)
   Genes: 1322347.3.peg.1492 or 1322347.3.peg.1479 or 1322347.3.peg.1480

6. 5-Nucleotidase (dCMP) (NTD3), EC 3.1.3.5, 3.1.3.89
   dCMP + H2O => Deoxycytidine + phosphate  (cytosol)
   Genes: 1322347.3.peg.1492 or 1322347.3.peg.1479 or 1322347.3.peg.1480

7. 5-Nucleotidase (CMP) (NTD4), EC 3.1.3.5, 3.1.3.91
   CMP + H2O => Cytidine + phosphate  (cytosol)
   Genes: 1322347.3.peg.1492 or 1322347.3.peg.1479 or 1322347.3.peg.1480

8. 5-Nucleotidase (dTMP) (NTD5), EC 3.1.3.35, 3.1.3.5, 3.1.3.89
   dTMP + H2O => phosphate + Thymidine  (cytosol)
   Genes: 1322347.3.peg.1492 or 1322347.3.peg.1479 or 1322347.3.peg.1480